One subsystem of Path2Models BMID000000141001, a genome-scale metabolic model of Maribacter sp. (strain HTCC2170 / KCCM 42371): 15 reactions and 23 genes.
The model assigns no subsystems; reactions are grouped by the KEGG pathway of their KEGG reaction, so a group may be only a fragment of its pathway. Arrows are two-way because the pipeline did not curate directions.

- ATP + L-aspartate(1-) <=> 4-phosphonato-L-aspartic acid(2-) + ADP in the intracellular. ATP:L-aspartate 4-phosphotransferase (EC 2.7.2.4), encoded by FB2170_04270 or FB2170_15118 or MetaCyc_GH3X_219_MONOMER or MetaCyc_GH3X_1133_MONOMER or MetaCyc_GH3X_3259_MONOMER.
- H(+) + 4-phosphonato-L-aspartic acid(2-) + NADPH <=> L-aspartate 4-semialdehyde + NADP(+) + phosphate in the intracellular. L-Aspartate-4-semialdehyde:NADP+ oxidoreductase (phosphorylating) (EC 1.2.1.11), encoded by FB2170_06325 or MetaCyc_GH3X_1529_MONOMER.
- H(+) + NADH(2-) + L-aspartate 4-semialdehyde <=> L-homoserine zwitterion + NAD(+) in the intracellular. L-Homoserine:NAD+ oxidoreductase (EC 1.1.1.3), encoded by FB2170_15118.
- H(+) + L-aspartate 4-semialdehyde + NADPH <=> L-homoserine zwitterion + NADP(+) in the intracellular. L-homoserine:NADP+ oxidoreductase (EC 1.1.1.3), encoded by FB2170_15118 or MetaCyc_GH3X_219_MONOMER or MetaCyc_GH3X_3259_MONOMER.
- H(+) + NADPH + (S)-2,3-dihydrodipicolinate <=> (S)-2,3,4,5-tetrahydrodipicolinate(2-) + NADP(+) in the intracellular. 2,3,4,5-Tetrahydrodipicolinate:NADP+ oxidoreductase (EC 1.3.1.26), encoded by FB2170_09616.
- H(+) + NADH(2-) + (S)-2,3-dihydrodipicolinate <=> (S)-2,3,4,5-tetrahydrodipicolinate(2-) + NAD(+) in the intracellular. 2,3,4,5-Tetrahydrodipicolinate:NAD+ oxidoreductase (EC 1.3.1.26), encoded by FB2170_09616.
- H2O + (S)-2,3,4,5-tetrahydrodipicolinate(2-) + succinyl-CoA(5-) <=> CoA + L-2-succinylamino-6-oxoheptanedioate(3-) in the intracellular. Succinyl-CoA:2,3,4,5-tetrahydropyridine-2,6-dicarboxylate N-succinyltransferase (EC 2.3.1.117), encoded by FB2170_00830.
- H(+) + H2O + (S)-2,3,4,5-tetrahydrodipicolinate(2-) <=> (S)-2-amino-6-oxopimelate in the intracellular. R04336 (EC 3.5.99.-), no gene assigned.
- pyruvate + L-aspartate 4-semialdehyde <=> H(+) + H2O + (4S)-4-hydroxy-2,3,4,5-tetrahydro-(2S)-dipicolinate in the intracellular. L-aspartate-4-semialdehyde hydro-lyase [adding pyruvate and cyclizing; (2S,4S)-4-hydroxy-2,3,4,5-tetrahydrodipicolinate-forming] (EC 4.3.3.-, 4.3.3.7), encoded by FB2170_10606 or FB2170_13391 or MetaCyc_GH3X_2371_MONOMER or MetaCyc_GH3X_2914_MONOMER.
- H(+) + UDP-N-acetylmuramoyl-L-alanyl-D-glutamyl-6-carboxy-L-lysyl-D-alanyl-D-alanine + ADP + phosphate <=> UDP-N-acetylmuramoyl-L-alanyl-D-gamma-glutamyl-meso-2,6-diaminoheptanedioate(4-) + ATP + D-alanyl-D-alanine in the intracellular. UDP-N-acetylmuramoyl-L-alanyl-D-glutamyl-meso-2,6-diaminoheptanedioate:D-alanyl-D-alanine ligase(ADP-forming) (EC 6.3.2.10, 6.3.2.15), encoded by FB2170_17396 or MetaCyc_GH3X_259_MONOMER.
- H(+) + UDP-N-acetylmuramoyl-L-alanyl-D-gamma-glutamyl-meso-2,6-diaminoheptanedioate(4-) + ADP + phosphate <=> ATP + meso-2,6-diaminopimelic acid dizwitterion + UDP-N-acetylmuramoyl-L-alanyl-D-glutamate(4-) in the intracellular. UDP-N-acetylmuramoyl-L-alanyl-D-glutamate:(L)-meso-2,6-diaminoheptanedioate gamma-ligase (ADP-forming) (EC 6.3.2.13), encoded by FB2170_16941 or MetaCyc_GH3X_168_MONOMER.
- (2S,6S)-2,6-diaminopimelic acid dizwitterion <=> meso-2,6-diaminopimelic acid dizwitterion in the intracellular. LL-2,6-Diaminoheptanedioate 2-epimerase (EC 5.1.1.7), encoded by FB2170_13508 or MetaCyc_GH3X_2936_MONOMER.
- H(+) + meso-2,6-diaminopimelic acid dizwitterion <=> CO(2) + L-lysinium(1+) in the intracellular. meso-2,6-diaminoheptanedioate carboxy-lyase (L-lysine-forming) (EC 4.1.1.20), encoded by FB2170_00950 or MetaCyc_GH3X_468_MONOMER.
- H2O + but-1-ene-1,2,4-tricarboxylate <=> (2R)-homocitrate in the intracellular. 2-Hydroxybutane-1,2,4-tricarboxylate hydro-lyase (EC 4.2.1.114, 4.2.1.36, 4.2.1.79), encoded by FB2170_00500.
- succinate(2-) + (2S,6S)-2,6-diaminopimelic acid dizwitterion <=> N-(3-carboxylatopropionyl)-LL-2,6-diaminopimelate(2-) + H2O in the intracellular. N-Succinyl-LL-2,6-diaminoheptanedioate amidohydrolase (EC 3.5.1.18), encoded by MetaCyc_GH3X_965_MONOMER.

Genes: FB2170_04270, FB2170_15118, MetaCyc_GH3X_219_MONOMER, MetaCyc_GH3X_1133_MONOMER, MetaCyc_GH3X_3259_MONOMER, FB2170_06325, MetaCyc_GH3X_1529_MONOMER, FB2170_17396, MetaCyc_GH3X_259_MONOMER, FB2170_10606, FB2170_13391, MetaCyc_GH3X_2371_MONOMER, MetaCyc_GH3X_2914_MONOMER, FB2170_09616, FB2170_00830, FB2170_13508, MetaCyc_GH3X_2936_MONOMER, FB2170_00950, MetaCyc_GH3X_468_MONOMER, FB2170_16941, MetaCyc_GH3X_168_MONOMER, FB2170_00500, MetaCyc_GH3X_965_MONOMER

Subsystem: Lysine biosynthesis